One subsystem of AGORA2 Helicobacter pylori HP116Bi, a genome-scale metabolic model of Helicobacter pylori HP116Bi, version 2.01: 99 reactions and 6 genes.
Reactions are grouped by the subsystem they have in other AGORA2 strains.

1. 2-methylpropionyl-ACPmalonyl-[acyl-carrier-protein] C-acyltransferase (decarboxylating), EC 2.3.1.41
   2-methylpropionyl-ACP,isobutyryl-ACP + H+ + Malonyl-[acyl-carrier protein] => 4-methyl-3-oxo-pentanoyl-ACP + acyl carrier protein + CO2  (cytoplasm)
   Genes: HMPREF1437_RS08010 and HMPREF1437_RS04985

2. 4-methyl-3-oxo-pentanoyl-ACPNADP+ oxidoreductase, EC 1.1.1.100
   4-methyl-3-oxo-pentanoyl-ACP + H+ + NADPH <=> 4-methyl-3-hydroxy-pentanoyl-ACP + NADP+  (cytoplasm)
   Genes: HMPREF1437_RS04975 or HMPREF1437_RS02825

3. 3-methylbutanoyl-ACPmalonyl-[acyl-carrier-protein] C-acyltransferase (decarboxylating), EC 2.3.1.41
   3-methylbutanoyl-ACP,isovaleryl-ACP + H+ + Malonyl-[acyl-carrier protein] => 5-methyl-3-oxo-hexanoyl-ACP + acyl carrier protein + CO2  (cytoplasm)
   Genes: HMPREF1437_RS08010 and HMPREF1437_RS04985

4. 5-methyl-3-oxo-hexanoyl-ACPNADP+ oxidoreductase, EC 1.1.1.100
   5-methyl-3-oxo-hexanoyl-ACP + H+ + NADPH <=> 5-methyl-3-hydroxy-hexanoyl-ACP + NADP+  (cytoplasm)
   Genes: HMPREF1437_RS04975 or HMPREF1437_RS02825

5. 5-methyl-3-hydroxy-hexanoyl-ACP hydro-lyase, EC 4.2.1.59
   5-methyl-3-hydroxy-hexanoyl-ACP => 5-methyl-trans-hex-2-enoyl-ACP + H2O  (cytoplasm)

6. 5-methyl-trans-hex-2-enoyl-ACPNAD+ oxidoreductase (A-specific), EC 1.3.1.9
   5-methyl-trans-hex-2-enoyl-ACP + H+ + NADH => 5-methyl-hexanoyl-ACP + NAD+  (cytoplasm)
   Genes: HMPREF1437_RS07975

7. 5-methyl-hexanoyl-ACPmalonyl-[acyl-carrier-protein] C-acyltransferase (decarboxylating), EC 2.3.1.41
   5-methyl-hexanoyl-ACP + H+ + Malonyl-[acyl-carrier protein] => 7-methyl-3-oxo-octanoyl-ACP + acyl carrier protein + CO2  (cytoplasm)
   Genes: HMPREF1437_RS08010 and HMPREF1437_RS04985

8. 7-methyl-3-oxo-octanoyl-ACPNADP+ oxidoreductase, EC 1.1.1.100
   7-methyl-3-oxo-octanoyl-ACP + H+ + NADPH <=> 7-methyl-3-hydroxy-octanoyl-ACP + NADP+  (cytoplasm)
   Genes: HMPREF1437_RS02825 or HMPREF1437_RS04975

9. 7-methyl-3-hydroxy-octanoyl-ACP hydro-lyase, EC 4.2.1.59
   7-methyl-3-hydroxy-octanoyl-ACP => 7-methyl-trans-oct-2-enoyl-ACP + H2O  (cytoplasm)

10. 7-methyl-trans-oct-2-enoyl-ACPNAD+ oxidoreductase (A-specific), EC 1.3.1.9
   7-methyl-trans-oct-2-enoyl-ACP + H+ + NADH => 7-methyl-octanoyl-ACP + NAD+  (cytoplasm)
   Genes: HMPREF1437_RS07975

11. 7-methyl-octanoyl-ACPmalonyl-[acyl-carrier-protein] C-acyltransferase (decarboxylating), EC 2.3.1.41
   7-methyl-octanoyl-ACP + H+ + Malonyl-[acyl-carrier protein] => 9-methyl-3-oxo-decanoyl-ACP + acyl carrier protein + CO2  (cytoplasm)
   Genes: HMPREF1437_RS04985 and HMPREF1437_RS08010

12. 9-methyl-3-oxo-decanoyl-ACPNADP+ oxidoreductase, EC 1.1.1.100
   9-methyl-3-oxo-decanoyl-ACP + H+ + NADPH <=> 9-methyl-3-hydroxy-decanoyl-ACP + NADP+  (cytoplasm)
   Genes: HMPREF1437_RS04975 or HMPREF1437_RS02825

13. 9-methyl-3-hydroxy-decanoyl-ACP hydro-lyase, EC 4.2.1.59
   9-methyl-3-hydroxy-decanoyl-ACP => 9-methyl-trans-dec-2-enoyl-ACP + H2O  (cytoplasm)

14. 9-methyl-trans-dec-2-enoyl-ACPNAD+ oxidoreductase (A-specific), EC 1.3.1.9
   9-methyl-trans-dec-2-enoyl-ACP + H+ + NADH => 9-methyl-decanoyl-ACP + NAD+  (cytoplasm)
   Genes: HMPREF1437_RS07975

15. 9-methyl-decanoyl-ACPmalonyl-[acyl-carrier-protein] C-acyltransferase (decarboxylating), EC 2.3.1.41
   9-methyl-decanoyl-ACP + H+ + Malonyl-[acyl-carrier protein] => 11-methyl-3-oxo-dodecanoyl-ACP + acyl carrier protein + CO2  (cytoplasm)
   Genes: HMPREF1437_RS08010 and HMPREF1437_RS04985

16. 11-methyl-3-oxo-dodecanoyl-ACPNADP+ oxidoreductase, EC 1.1.1.100
   11-methyl-3-oxo-dodecanoyl-ACP + H+ + NADPH <=> 11-methyl-3-hydroxy-dodecanoyl-ACP + NADP+  (cytoplasm)
   Genes: HMPREF1437_RS02825 or HMPREF1437_RS04975

17. 11-methyl-3-hydroxy-dodecanoyl-ACP hydro-lyase, EC 4.2.1.59
   11-methyl-3-hydroxy-dodecanoyl-ACP => 11-methyl-trans-dodec-2-enoyl-ACP + H2O  (cytoplasm)

18. 11-methyl-trans-dodec-2-enoyl-ACPNAD+ oxidoreductase (A-specific), EC 1.3.1.9
   11-methyl-trans-dodec-2-enoyl-ACP + H+ + NADH => 11-methyl-dodecanoyl-ACP + NAD+  (cytoplasm)
   Genes: HMPREF1437_RS07975

19. 11-methyl-dodecanoyl-ACPmalonyl-[acyl-carrier-protein] C-acyltransferase (decarboxylating), EC 2.3.1.41
   11-methyl-dodecanoyl-ACP + H+ + Malonyl-[acyl-carrier protein] => 13-methyl-3-oxo-tetra-decanoyl-ACP + acyl carrier protein + CO2  (cytoplasm)
   Genes: HMPREF1437_RS04985 and HMPREF1437_RS08010

20. 13-methyl-3-oxo-tetra-decanoyl-ACPNADP+ oxidoreductase, EC 1.1.1.100
   13-methyl-3-oxo-tetra-decanoyl-ACP + H+ + NADPH <=> 13-methyl-3-hydroxy-tetra-decanoyl-ACP + NADP+  (cytoplasm)
   Genes: HMPREF1437_RS04975 or HMPREF1437_RS02825

21. 13-methyl-3-hydroxy-tetra-decanoyl-ACP hydro-lyase, EC 4.2.1.59
   13-methyl-3-hydroxy-tetra-decanoyl-ACP => 13-methyl-trans-tetra-dec-2-enoyl-ACP + H2O  (cytoplasm)

22. 13-methyl-trans-tetra-dec-2-enoyl-ACPNAD+ oxidoreductase (A-specific), EC 1.3.1.9
   13-methyl-trans-tetra-dec-2-enoyl-ACP + H+ + NADH => 13-methyl-tetra-decanoyl-ACP + NAD+  (cytoplasm)
   Genes: HMPREF1437_RS07975

23. 13-methyl-tetra-decanoyl-ACPmalonyl-[acyl-carrier-protein] C-acyltransferase (decarboxylating), EC 2.3.1.41
   13-methyl-tetra-decanoyl-ACP + H+ + Malonyl-[acyl-carrier protein] => 15-methyl-3-oxo-hexa-decanoyl-ACP + acyl carrier protein + CO2  (cytoplasm)
   Genes: HMPREF1437_RS08010 and HMPREF1437_RS04985

24. 15-methyl-3-oxo-hexa-decanoyl-ACPNADP+ oxidoreductase, EC 1.1.1.100
   15-methyl-3-oxo-hexa-decanoyl-ACP + H+ + NADPH <=> 15-methyl-3-hydroxy-hexa-decanoyl-ACP + NADP+  (cytoplasm)
   Genes: HMPREF1437_RS04975 or HMPREF1437_RS02825

25. 15-methyl-3-hydroxy-hexa-decanoyl-ACP hydro-lyase, EC 4.2.1.59
   15-methyl-3-hydroxy-hexa-decanoyl-ACP => 15-methyl-trans-hexa-dec-2-enoyl-ACP + H2O  (cytoplasm)

26. 15-methyl-trans-hexa-dec-2-enoyl-ACPNAD+ oxidoreductase (A-specific), EC 1.3.1.9
   15-methyl-trans-hexa-dec-2-enoyl-ACP + H+ + NADH => 15-methyl-hexa-decanoyl-ACP + NAD+  (cytoplasm)
   Genes: HMPREF1437_RS07975

27. 4-methyl-3-oxo-hexanoyl-ACPmalonyl-[acyl-carrier-protein] C-acyltransferase (decarboxylating), EC 2.3.1.41
   2-methylbutanoyl-ACP,2-methylbutyryl-ACP + H+ + Malonyl-[acyl-carrier protein] => 4-methyl-3-oxo-hexanoyl-ACP + acyl carrier protein + CO2  (cytoplasm)
   Genes: HMPREF1437_RS08010 and HMPREF1437_RS04985

28. 4-methyl-3-oxo-hexanoyl-ACPNADP+ oxidoreductase, EC 1.1.1.100
   4-methyl-3-oxo-hexanoyl-ACP + H+ + NADPH <=> 4-methyl-3-hydroxy-hexanoyl-ACP + NADP+  (cytoplasm)
   Genes: HMPREF1437_RS02825 or HMPREF1437_RS04975

29. 4-methyl-3-hydroxy-hexanoyl-ACP hydro-lyase, EC 4.2.1.59
   4-methyl-3-hydroxy-hexanoyl-ACP => 4-methyl-trans-hex-2-enoyl-ACP + H2O  (cytoplasm)

30. 4-methyl-trans-hex-2-enoyl-ACPNAD+ oxidoreductase (A-specific), EC 1.3.1.9
   4-methyl-trans-hex-2-enoyl-ACP + H+ + NADH => 4-methyl-hexanoyl-ACP + NAD+  (cytoplasm)
   Genes: HMPREF1437_RS07975

31. 4-methyl-hexanoyl-ACPmalonyl-[acyl-carrier-protein] C-acyltransferase (decarboxylating), EC 2.3.1.41
   4-methyl-hexanoyl-ACP + H+ + Malonyl-[acyl-carrier protein] => 6-methyl-3-oxo-octanoyl-ACP + acyl carrier protein + CO2  (cytoplasm)
   Genes: HMPREF1437_RS04985 and HMPREF1437_RS08010

32. 6-methyl-3-oxo-octanoyl-ACPNADP+ oxidoreductase, EC 1.1.1.100
   6-methyl-3-oxo-octanoyl-ACP + H+ + NADPH <=> 6-methyl-3-hydroxy-octanoyl-ACP + NADP+  (cytoplasm)
   Genes: HMPREF1437_RS04975 or HMPREF1437_RS02825

33. 6-methyl-3-hydroxy-octanoyl-ACP hydro-lyase, EC 4.2.1.59
   6-methyl-3-hydroxy-octanoyl-ACP => 6-methyl-trans-oct-2-enoyl-ACP + H2O  (cytoplasm)

34. 6-methyl-trans-oct-2-enoyl-ACPNAD+ oxidoreductase (A-specific), EC 1.3.1.9
   6-methyl-trans-oct-2-enoyl-ACP + H+ + NADH => 6-methyl-octanoyl-ACP + NAD+  (cytoplasm)
   Genes: HMPREF1437_RS07975

35. 6-methyl-octanoyl-ACPmalonyl-[acyl-carrier-protein] C-acyltransferase (decarboxylating), EC 2.3.1.41
   6-methyl-octanoyl-ACP + H+ + Malonyl-[acyl-carrier protein] => 8-methyl-3-oxo-decanoyl-ACP + acyl carrier protein + CO2  (cytoplasm)
   Genes: HMPREF1437_RS08010 and HMPREF1437_RS04985

36. 8-methyl-3-oxo-decanoyl-ACPNADP+ oxidoreductase, EC 1.1.1.100
   8-methyl-3-oxo-decanoyl-ACP + H+ + NADPH <=> 8-methyl-3-hydroxy-decanoyl-ACP + NADP+  (cytoplasm)
   Genes: HMPREF1437_RS04975 or HMPREF1437_RS02825

37. 8-methyl-3-hydroxy-decanoyl-ACP hydro-lyase, EC 4.2.1.59
   8-methyl-3-hydroxy-decanoyl-ACP => 8-methyl-trans-dec-2-enoyl-ACP + H2O  (cytoplasm)

38. 8-methyl-trans-dec-2-enoyl-ACPNAD+ oxidoreductase (A-specific), EC 1.3.1.9
   8-methyl-trans-dec-2-enoyl-ACP + H+ + NADH => 8-methyl-decanoyl-ACP + NAD+  (cytoplasm)
   Genes: HMPREF1437_RS07975

39. 8-methyl-decanoyl-ACPmalonyl-[acyl-carrier-protein] C-acyltransferase (decarboxylating), EC 2.3.1.41
   8-methyl-decanoyl-ACP + H+ + Malonyl-[acyl-carrier protein] => 10-methyl-3-oxo-dodecanoyl-ACP + acyl carrier protein + CO2  (cytoplasm)
   Genes: HMPREF1437_RS08010 and HMPREF1437_RS04985

40. 10-methyl-3-oxo-dodecanoyl-ACPNADP+ oxidoreductase, EC 1.1.1.100
   10-methyl-3-oxo-dodecanoyl-ACP + H+ + NADPH <=> 10-methyl-3-hydroxy-dodecanoyl-ACP + NADP+  (cytoplasm)
   Genes: HMPREF1437_RS04975 or HMPREF1437_RS02825

41. 10-methyl-3-hydroxy-dodecanoyl-ACP hydro-lyase, EC 4.2.1.59
   10-methyl-3-hydroxy-dodecanoyl-ACP => 10-methyl-trans-dodec-2-enoyl-ACP + H2O  (cytoplasm)

42. 10-methyl-trans-dodec-2-enoyl-ACPNAD+ oxidoreductase (A-specific), EC 1.3.1.9
   10-methyl-trans-dodec-2-enoyl-ACP + H+ + NADH => 10-methyl-dodecanoyl-ACP + NAD+  (cytoplasm)
   Genes: HMPREF1437_RS07975

43. 10-methyl-dodecanoyl-ACPmalonyl-[acyl-carrier-protein] C-acyltransferase (decarboxylating), EC 2.3.1.41
   10-methyl-dodecanoyl-ACP + H+ + Malonyl-[acyl-carrier protein] => 12-methyl-3-oxo-tetra-decanoyl-ACP + acyl carrier protein + CO2  (cytoplasm)
   Genes: HMPREF1437_RS08010 and HMPREF1437_RS04985

44. 12-methyl-3-oxo-tetra-decanoyl-ACPNADP+ oxidoreductase, EC 1.1.1.100
   12-methyl-3-oxo-tetra-decanoyl-ACP + H+ + NADPH <=> 12-methyl-3-hydroxy-tetra-decanoyl-ACP + NADP+  (cytoplasm)
   Genes: HMPREF1437_RS02825 or HMPREF1437_RS04975

45. 12-methyl-3-hydroxy-tetra-decanoyl-ACP hydro-lyase, EC 4.2.1.59
   12-methyl-3-hydroxy-tetra-decanoyl-ACP => 12-methyl-trans-tetra-dec-2-enoyl-ACP + H2O  (cytoplasm)

46. 12-methyl-trans-tetra-dec-2-enoyl-ACPNAD+ oxidoreductase (A-specific), EC 1.3.1.9
   12-methyl-trans-tetra-dec-2-enoyl-ACP + H+ + NADH => 12-methyl-tetra-decanoyl-ACP + NAD+  (cytoplasm)
   Genes: HMPREF1437_RS07975

47. 12-methyl-tetra-decanoyl-ACPmalonyl-[acyl-carrier-protein] C-acyltransferase (decarboxylating), EC 2.3.1.41
   12-methyl-tetra-decanoyl-ACP + H+ + Malonyl-[acyl-carrier protein] => 14-methyl-3-oxo-hexa-decanoyl-ACP + acyl carrier protein + CO2  (cytoplasm)
   Genes: HMPREF1437_RS08010 and HMPREF1437_RS04985

48. 14-methyl-3-oxo-hexa-decanoyl-ACPNADP+ oxidoreductase, EC 1.1.1.100
   14-methyl-3-oxo-hexa-decanoyl-ACP + H+ + NADPH <=> 14-methyl-3-hydroxy-hexa-decanoyl-ACP + NADP+  (cytoplasm)
   Genes: HMPREF1437_RS02825 or HMPREF1437_RS04975

49. 14-methyl-3-hydroxy-hexa-decanoyl-ACP hydro-lyase, EC 4.2.1.59
   14-methyl-3-hydroxy-hexa-decanoyl-ACP => 14-methyl-trans-hexa-dec-2-enoyl-ACP + H2O  (cytoplasm)

50. 14-methyl-trans-hexa-dec-2-enoyl-ACPNAD+ oxidoreductase (A-specific), EC 1.3.1.9
   14-methyl-trans-hexa-dec-2-enoyl-ACP + H+ + NADH => 14-methyl-hexa-decanoyl-ACP + NAD+  (cytoplasm)
   Genes: HMPREF1437_RS07975

51. 10-methyl-trans-undec-2-enoyl-ACPNAD+ oxidoreductase (A-specific), EC 1.3.1.9
   10-methyl-trans-undec-2-enoyl-ACP + H+ + NADH => 10-methyl-undecanoyl-ACP + NAD+  (cytoplasm)
   Genes: HMPREF1437_RS07975

52. 10-methyl-undecanoyl-ACPmalonyl-[acyl-carrier-protein] C-acyltransferase (decarboxylating), EC 2.3.1.41
   10-methyl-undecanoyl-ACP + H+ + Malonyl-[acyl-carrier protein] => 12-methyl-3-oxo-tridecanoyl-ACP + acyl carrier protein + CO2  (cytoplasm)
   Genes: HMPREF1437_RS04985 and HMPREF1437_RS08010

53. 12-methyl-3-oxo-tridecanoyl-ACPNADP+ oxidoreductase, EC 1.1.1.100
   12-methyl-3-oxo-tridecanoyl-ACP + H+ + NADPH <=> 12-methyl-3-hydroxy-tridecanoyl-ACP + NADP+  (cytoplasm)
   Genes: HMPREF1437_RS04975 or HMPREF1437_RS02825

54. 12-methyl-trans-tridec-2-enoyl-ACPNAD+ oxidoreductase (A-specific), EC 1.3.1.9
   12-methyl-trans-tridec-2-enoyl-ACP + H+ + NADH => 12-methyl-tridecanoyl-ACP + NAD+  (cytoplasm)
   Genes: HMPREF1437_RS07975

55. 12-methyl-tridecanoyl-ACPmalonyl-[acyl-carrier-protein] C-acyltransferase (decarboxylating), EC 2.3.1.41
   12-methyl-tridecanoyl-ACP + H+ + Malonyl-[acyl-carrier protein] => 14-methyl-3-oxo-pentadecanoyl-ACP + acyl carrier protein + CO2  (cytoplasm)
   Genes: HMPREF1437_RS08010 and HMPREF1437_RS04985

56. 14-methyl-3-oxo-pentadecanoyl-ACPNADP+ oxidoreductase, EC 1.1.1.100
   14-methyl-3-oxo-pentadecanoyl-ACP + H+ + NADPH <=> 14-methyl-3-hydroxy-pentadecanoyl-ACP + NADP+  (cytoplasm)
   Genes: HMPREF1437_RS02825 or HMPREF1437_RS04975

57. 14-methyl-trans-pentadec-2-enoyl-ACPNAD+ oxidoreductase (A-specific), EC 1.3.1.9
   14-methyl-trans-pentadec-2-enoyl-ACP + H+ + NADH => 14-methyl-pentadecanoyl-ACP + NAD+  (cytoplasm)
   Genes: HMPREF1437_RS07975

58. 4-methyl-trans-pent-2-enoyl-ACPNAD+ oxidoreductase (A-specific), EC 1.3.1.9
   4-methyl-trans-pent-2-enoyl-ACP + H+ + NADH => 4-methyl-pentanoyl-ACP + NAD+  (cytoplasm)
   Genes: HMPREF1437_RS07975

59. 4-methyl-pentanoyl-ACPmalonyl-[acyl-carrier-protein] C-acyltransferase (decarboxylating), EC 2.3.1.41
   4-methyl-pentanoyl-ACP + H+ + Malonyl-[acyl-carrier protein] => 6-methyl-3-oxo-heptanoyl-ACP + acyl carrier protein + CO2  (cytoplasm)
   Genes: HMPREF1437_RS04985 and HMPREF1437_RS08010

60. 6-methyl-3-oxo-heptanoyl-ACPNADP+ oxidoreductase, EC 1.1.1.100
   6-methyl-3-oxo-heptanoyl-ACP + H+ + NADPH <=> 6-methyl-3-hydroxy-heptanoyl-ACP + NADP+  (cytoplasm)
   Genes: HMPREF1437_RS02825 or HMPREF1437_RS04975

61. 6-methyl-trans-hept-2-enoyl-ACPNAD+ oxidoreductase (A-specific), EC 1.3.1.9
   6-methyl-trans-hept-2-enoyl-ACP + H+ + NADH => 6-methyl-heptanoyl-ACP + NAD+  (cytoplasm)
   Genes: HMPREF1437_RS07975

62. 6-methyl-heptanoyl-ACPmalonyl-[acyl-carrier-protein] C-acyltransferase (decarboxylating), EC 2.3.1.41
   6-methyl-heptanoyl-ACP + H+ + Malonyl-[acyl-carrier protein] => 8-methyl-3-oxo-nonanoyl-ACP + acyl carrier protein + CO2  (cytoplasm)
   Genes: HMPREF1437_RS08010 and HMPREF1437_RS04985

63. 8-methyl-3-oxo-nonanoyl-ACPNADP+ oxidoreductase, EC 1.1.1.100
   8-methyl-3-oxo-nonanoyl-ACP + H+ + NADPH <=> 8-methyl-3-hydroxy-nonanoyl-ACP + NADP+  (cytoplasm)
   Genes: HMPREF1437_RS04975 or HMPREF1437_RS02825

64. 8-methyl-trans-non-2-enoyl-ACPNAD+ oxidoreductase (A-specific), EC 1.3.1.9
   8-methyl-trans-non-2-enoyl-ACP + H+ + NADH => 8-methyl-nonanoyl-ACP + NAD+  (cytoplasm)
   Genes: HMPREF1437_RS07975

65. 8-methyl-nonanoyl-ACPmalonyl-[acyl-carrier-protein] C-acyltransferase (decarboxylating), EC 2.3.1.41
   8-methyl-nonanoyl-ACP + H+ + Malonyl-[acyl-carrier protein] => 10-methyl-3-oxo-undecanoyl-ACP + acyl carrier protein + CO2  (cytoplasm)
   Genes: HMPREF1437_RS04985 and HMPREF1437_RS08010

66. 10-methyl-3-oxo-undecanoyl-ACPNADP+ oxidoreductase, EC 1.1.1.100
   10-methyl-3-oxo-undecanoyl-ACP + H+ + NADPH <=> 10-methyl-3-hydroxy-undecanoyl-ACP + NADP+  (cytoplasm)
   Genes: HMPREF1437_RS04975 or HMPREF1437_RS02825

67. beta-ketoacyl-ACP synthase, EC 2.3.1.41
   Acetyl-ACP + H+ + Malonyl-[acyl-carrier protein] => acyl carrier protein + Acetoacetyl-ACP + CO2  (cytoplasm)
   Genes: HMPREF1437_RS04985 and HMPREF1437_RS08010

68. 3-oxoacyl-[acyl-carrier-protein] reductase (n-C4:0), EC 1.1.1.100
   Acetoacetyl-ACP + H+ + NADPH <=> (3R)-3-Hydroxyacyl-[acyl-carrier protein] + NADP+  (cytoplasm)
   Genes: HMPREF1437_RS02825 or HMPREF1437_RS04975 or WP_001160857.1

69. 3-hydroxyacyl-[acyl-carrier-protein] dehydratase (n-C4:0), EC 4.2.1.59
   (3R)-3-Hydroxyacyl-[acyl-carrier protein] => But-2-enoyl-[acyl-carrier protein] + H2O  (cytoplasm)

70. enoyl-[acyl-carrier-protein] reductase (NADH) (n-C4:0), EC 1.3.1.9
   But-2-enoyl-[acyl-carrier protein] + H+ + NADH => Butyryl-ACP (n-C4:0ACP) + NAD+  (cytoplasm)
   Genes: HMPREF1437_RS07975

71. 3-oxoacyl-[acyl-carrier-protein] synthase (n-C6:0), EC 2.3.1.41
   Butyryl-ACP (n-C4:0ACP) + H+ + Malonyl-[acyl-carrier protein] => 3-Oxohexanoyl-[acyl-carrier protein] + acyl carrier protein + CO2  (cytoplasm)
   Genes: HMPREF1437_RS04985 and HMPREF1437_RS08010

72. 3-oxoacyl-[acyl-carrier-protein] reductase (n-C6:0), EC 1.1.1.100
   3-Oxohexanoyl-[acyl-carrier protein] + H+ + NADPH <=> (R)-3-Hydroxyhexanoyl-[acyl-carrier protein] + NADP+  (cytoplasm)
   Genes: HMPREF1437_RS04975 or HMPREF1437_RS02825 or WP_001160857.1

73. 3-hydroxyacyl-[acyl-carrier-protein] dehydratase (n-C6:0), EC 4.2.1.59
   (R)-3-Hydroxyhexanoyl-[acyl-carrier protein] => H2O + trans-Hex-2-enoyl-[acyl-carrier protein]  (cytoplasm)

74. enoyl-[acyl-carrier-protein] reductase (NADH) (n-C6:0), EC 1.3.1.9
   H+ + NADH + trans-Hex-2-enoyl-[acyl-carrier protein] => Hexanoyl-ACP (n-C6:0ACP) + NAD+  (cytoplasm)
   Genes: HMPREF1437_RS07975

75. 3-oxoacyl-[acyl-carrier-protein] synthase (n-C8:0), EC 2.3.1.41
   H+ + Hexanoyl-ACP (n-C6:0ACP) + Malonyl-[acyl-carrier protein] => 3-Oxooctanoyl-[acyl-carrier protein] + acyl carrier protein + CO2  (cytoplasm)
   Genes: HMPREF1437_RS04985 and HMPREF1437_RS08010

76. 3-oxoacyl-[acyl-carrier-protein] reductase (n-C8:0), EC 1.1.1.100
   3-Oxooctanoyl-[acyl-carrier protein] + H+ + NADPH <=> (R)-3-Hydroxyoctanoyl-[acyl-carrier protein] + NADP+  (cytoplasm)
   Genes: HMPREF1437_RS04975 or HMPREF1437_RS02825 or WP_001160857.1

77. 3-hydroxyacyl-[acyl-carrier-protein] dehydratase (n-C8:0), EC 4.2.1.59
   (R)-3-Hydroxyoctanoyl-[acyl-carrier protein] => H2O + trans-Oct-2-enoyl-[acyl-carrier protein]  (cytoplasm)

78. enoyl-[acyl-carrier-protein] reductase (NADH) (n-C8:0), EC 1.3.1.9
   H+ + NADH + trans-Oct-2-enoyl-[acyl-carrier protein] => NAD+ + Octanoyl-ACP (n-C8:0ACP)  (cytoplasm)
   Genes: HMPREF1437_RS07975

79. 3-oxoacyl-[acyl-carrier-protein] synthase (n-C10:0), EC 2.3.1.41
   H+ + Malonyl-[acyl-carrier protein] + Octanoyl-ACP (n-C8:0ACP) => 3-Oxodecanoyl-[acyl-carrier protein] + acyl carrier protein + CO2  (cytoplasm)
   Genes: HMPREF1437_RS08010 and HMPREF1437_RS04985

80. 3-oxoacyl-[acyl-carrier-protein] reductase (n-C10:0), EC 1.1.1.100
   3-Oxodecanoyl-[acyl-carrier protein] + H+ + NADPH <=> (R)-3-Hydroxydecanoyl-[acyl-carrier protein] + NADP+  (cytoplasm)
   Genes: HMPREF1437_RS04975 or HMPREF1437_RS02825 or WP_001160857.1

81. 3-hydroxyacyl-[acyl-carrier-protein] dehydratase (n-C10:0), EC 4.2.1.59
   (R)-3-Hydroxydecanoyl-[acyl-carrier protein] => H2O + trans-Dec-2-enoyl-[acyl-carrier protein]  (cytoplasm)

82. enoyl-[acyl-carrier-protein] reductase (NADH) (n-C10:0), EC 1.3.1.9
   H+ + NADH + trans-Dec-2-enoyl-[acyl-carrier protein] => Decanoyl-ACP (n-C10:0ACP) + NAD+  (cytoplasm)
   Genes: HMPREF1437_RS07975

83. 3-oxoacyl-[acyl-carrier-protein] synthase (n-C12:0), EC 2.3.1.41
   Decanoyl-ACP (n-C10:0ACP) + H+ + Malonyl-[acyl-carrier protein] => 3-Oxododecanoyl-[acyl-carrier protein] + acyl carrier protein + CO2  (cytoplasm)
   Genes: HMPREF1437_RS04985 and HMPREF1437_RS08010

84. 3-oxoacyl-[acyl-carrier-protein] reductase (n-C12:0), EC 1.1.1.100
   3-Oxododecanoyl-[acyl-carrier protein] + H+ + NADPH <=> (R)-3-Hydroxydodecanoyl-[acyl-carrier protein] + NADP+  (cytoplasm)
   Genes: HMPREF1437_RS04975 or HMPREF1437_RS02825 or WP_001160857.1

85. 3-hydroxyacyl-[acyl-carrier-protein] dehydratase (n-C12:0), EC 4.2.1.59
   (R)-3-Hydroxydodecanoyl-[acyl-carrier protein] => H2O + trans-Dodec-2-enoyl-[acyl-carrier protein]  (cytoplasm)

86. enoyl-[acyl-carrier-protein] reductase (NADH) (n-C12:0), EC 1.3.1.9
   H+ + NADH + trans-Dodec-2-enoyl-[acyl-carrier protein] => Dodecanoyl-ACP (n-C12:0ACP) + NAD+  (cytoplasm)
   Genes: HMPREF1437_RS07975

87. 3-oxoacyl-[acyl-carrier-protein] synthase (n-C14:0), EC 2.3.1.41
   Dodecanoyl-ACP (n-C12:0ACP) + H+ + Malonyl-[acyl-carrier protein] => 3-Oxotetradecanoyl-[acyl-carrier protein] + acyl carrier protein + CO2  (cytoplasm)
   Genes: HMPREF1437_RS04985 and HMPREF1437_RS08010

88. 3-oxoacyl-[acyl-carrier-protein] reductase (n-C14:0), EC 1.1.1.100
   3-Oxotetradecanoyl-[acyl-carrier protein] + H+ + NADPH <=> (R)-3-Hydroxytetradecanoyl-[acyl-carrier protein] + NADP+  (cytoplasm)
   Genes: HMPREF1437_RS02825 or HMPREF1437_RS04975 or WP_001160857.1

89. 3-hydroxyacyl-[acyl-carrier-protein] dehydratase (n-C14:0), EC 4.2.1.59
   (R)-3-Hydroxytetradecanoyl-[acyl-carrier protein] => H2O + trans-Tetradec-2-enoyl-[acyl-carrier protein]  (cytoplasm)

90. enoyl-[acyl-carrier-protein] reductase (NADH) (n-C14:0), EC 1.3.1.9
   H+ + NADH + trans-Tetradec-2-enoyl-[acyl-carrier protein] => Myristoyl-ACP (n-C14:0ACP) + NAD+  (cytoplasm)
   Genes: HMPREF1437_RS07975

91. 3-oxoacyl-[acyl-carrier-protein] synthase (n-C16:0), EC 2.3.1.41
   H+ + Malonyl-[acyl-carrier protein] + Myristoyl-ACP (n-C14:0ACP) => 3-Oxohexadecanoyl-[acyl-carrier protein] + acyl carrier protein + CO2  (cytoplasm)
   Genes: HMPREF1437_RS08010 and HMPREF1437_RS04985

92. 3-oxoacyl-[acyl-carrier-protein] reductase (n-C16:0), EC 1.1.1.100
   3-Oxohexadecanoyl-[acyl-carrier protein] + H+ + NADPH <=> R-3-hydroxypalmitoyl-[acyl-carrier protein] + NADP+  (cytoplasm)
   Genes: HMPREF1437_RS04975 or HMPREF1437_RS02825 or WP_001160857.1

93. 3-hydroxyacyl-[acyl-carrier-protein] dehydratase (n-C16:0), EC 4.2.1.59
   R-3-hydroxypalmitoyl-[acyl-carrier protein] => H2O + trans-Hexadec-2-enoyl-[acyl-carrier protein]  (cytoplasm)

94. enoyl-[acyl-carrier-protein] reductase (NADH) (n-C16:0), EC 1.3.1.9
   H+ + NADH + trans-Hexadec-2-enoyl-[acyl-carrier protein] => NAD+ + Palmitoyl-ACP (n-C16:0ACP)  (cytoplasm)
   Genes: HMPREF1437_RS07975

95. 3-oxoacyl-[acyl-carrier-protein] synthase (n-C18:0), EC 2.3.1.41
   H+ + Malonyl-[acyl-carrier protein] + Palmitoyl-ACP (n-C16:0ACP) => 3-Oxooctadecanoyl-[acyl-carrier protein] + acyl carrier protein + CO2  (cytoplasm)
   Genes: HMPREF1437_RS08010 and HMPREF1437_RS04985

96. 3-oxoacyl-[acyl-carrier-protein] reductase (n-C18:0), EC 1.1.1.100
   3-Oxooctadecanoyl-[acyl-carrier protein] + H+ + NADPH <=> (R)-3-Hydroxyoctadecanoyl-[acyl-carrier protein] + NADP+  (cytoplasm)
   Genes: HMPREF1437_RS04975 or HMPREF1437_RS02825

97. 3-hydroxyacyl-[acyl-carrier-protein] dehydratase (n-C18:0), EC 4.2.1.59
   (R)-3-Hydroxyoctadecanoyl-[acyl-carrier protein] => H2O + trans-octadec-2-enoyl-[acyl-carrier protein]  (cytoplasm)

98. enoyl-[acyl-carrier-protein] reductase (NADH) (n-C18:0), EC 1.3.1.9
   H+ + NADH + trans-octadec-2-enoyl-[acyl-carrier protein] => NAD+ + Octadecanoyl-ACP (n-C18:0ACP)  (cytoplasm)
   Genes: HMPREF1437_RS07975

99. Fatty Acid Synthase Polyunsaturated Fatty Acid Biosynthesis, EC 2.3.1.85
   3-Oxostearoyl-ACP + H+ + NADPH => 3-Hydroxystearoyl-ACP + NADP+  (cytoplasm)
   Genes: WP_001160857.1

Genes: HMPREF1437_RS04975, HMPREF1437_RS02825, WP_001160857.1, HMPREF1437_RS08010, HMPREF1437_RS04985, HMPREF1437_RS07975

Subsystem: Fatty acid synthesis